A KEGG organism pathway
Organism: Alteromonas australica DE170 (Prokaryotes > Bacteria > other Gammaproteobacteria > Alteromonas)
Derived from the reference map by orthology, which does not show that the pathway is active here.

Reactions:
1D-myo-Inositol 3-phosphate => myo-Inositol. 1D-myo-Inositol 3-phosphate + H2O <=> myo-Inositol + Orthophosphate (R01187, EC 3.1.3.25). Catalysed by myo-inositol-1(or 4)-monophosphatase: EP12_13655.
Inositol 1-phosphate => myo-Inositol. Inositol 1-phosphate + H2O <=> myo-Inositol + Orthophosphate (R01185, EC 3.1.3.25). Catalysed by myo-inositol-1(or 4)-monophosphatase: EP12_13655.
3-Oxopropanoate => Acetyl-CoA. 3-Oxopropanoate + CoA + NAD+ <=> Acetyl-CoA + CO2 + NADH + H+ (R00705, EC 1.2.1.18, 1.2.1.27). Catalysed by malonate-semialdehyde dehydrogenase (acetylating) / methylmalonate-semialdehyde dehydrogenase: EP12_09870, EP12_00585.
3-Oxopropanoate => Acetyl-CoA. 3-Oxopropanoate + CoA + NADP+ <=> Acetyl-CoA + CO2 + NADPH + H+ (R00706, EC 1.2.1.18). Catalysed by malonate-semialdehyde dehydrogenase (acetylating) / methylmalonate-semialdehyde dehydrogenase: EP12_09870, EP12_00585.
Glycerone phosphate => D-Glyceraldehyde 3-phosphate. D-Glyceraldehyde 3-phosphate <=> Glycerone phosphate (R01015, EC 5.3.1.1). Catalysed by triosephosphate isomerase (TIM): EP12_09400, EP12_15960.
myo-Inositol 4-phosphate => myo-Inositol. myo-Inositol 4-phosphate + H2O <=> myo-Inositol + Orthophosphate (R01186, EC 3.1.3.25). Catalysed by myo-inositol-1(or 4)-monophosphatase: EP12_13655.

This pathway is Inositol phosphate metabolism - Alteromonas australica DE170.
KEGG pathway aaus00562
Class: Metabolism > Carbohydrate metabolism
